Pathway: Metabolic pathways - Pseudochrobactrum algeriensis (part 3 of 5)
KEGG pathway pscq01100
Organism: Pseudochrobactrum algeriensis (Prokaryotes > Bacteria > Alphaproteobacteria > Pseudochrobactrum)
Projected from a reference pathway through KEGG orthologs, so not all of it need apply to this organism.
Only part of this genome's gene assignments is listed here.

[Reductive citrate cycle (Arnon-Buchanan cycle) (module M00173, partly present)]
  Alternative to steps 2-3: Pyruvate <=> Oxaloacetate. ATP + Pyruvate + HCO3- <=> ADP + Orthophosphate + Oxaloacetate (R00344, EC 6.4.1.1). Catalysed by pyruvate carboxylase: pyc (KHQ08_15260).
4. Oxaloacetate <=> (S)-Malate. Reaction R00342 (mdh), as in step 8 of module M00982.
5. (S)-Malate <=> Fumarate. Reaction R01082 (fumC), as in step 7 of module M00982.
6. Fumarate <=> Succinate. Reaction R02164 (KHQ08_16850, KHQ08_16845, sdhC, sdhD), as in step 6 of module M00982.
7. Succinate <=> Succinyl-CoA. ATP + Succinate + CoA <=> ADP + Orthophosphate + Succinyl-CoA (R00405, EC 6.2.1.5). Catalysed by succinyl-CoA synthetase alpha subunit: sucD (KHQ08_17000); succinyl-CoA synthetase beta subunit: sucC (KHQ08_16995).
8. Succinyl-CoA <=> 2-Oxoglutarate. Reaction R01197.
9. 2-Oxoglutarate <=> Isocitrate. Reaction R00267 (KHQ08_08555), as in step 3 of module M00010.
10. Isocitrate <=> cis-Aconitate. Reaction R01900 (acnA), as in step 2 of module M00010.
11. cis-Aconitate <=> Citrate. Reaction R01325 (acnA), as in step 2 of module M00010.
12. Citrate <=> (3S)-Citryl-CoA. Reaction R01322.
13. (3S)-Citryl-CoA <=> Oxaloacetate + Acetyl-CoA. Reaction R00354.

[Reductive pentose phosphate cycle (Calvin cycle) (module M00165, partly present)]
1. CO2 + D-Ribulose 1,5-bisphosphate <=> 3-Phospho-D-glycerate. Reaction R00024.
2. 3-Phospho-D-glycerate <=> 3-Phospho-D-glyceroyl phosphate. Reaction R01512 (KHQ08_15015), as in step 3 of module M00002.
3. 3-Phospho-D-glyceroyl phosphate <=> D-Glyceraldehyde 3-phosphate. Reaction R01061 (gap), as in step 2 of module M00002.
4. D-Glyceraldehyde 3-phosphate <=> Glycerone phosphate. Reaction R01015 (tpiA), as in step 1 of module M00002.
5. D-Glyceraldehyde 3-phosphate + Glycerone phosphate <=> D-Fructose 1,6-bisphosphate. Reaction R01068.
6. D-Fructose 1,6-bisphosphate <=> D-Fructose 6-phosphate. D-Fructose 1,6-bisphosphate + H2O <=> D-Fructose 6-phosphate + Orthophosphate (R00762, EC 3.1.3.11). Catalysed by fructose-1,6-bisphosphatase II / sedoheptulose-1,7-bisphosphatase: glpX (KHQ08_11200).
7. D-Fructose 6-phosphate + D-Glyceraldehyde 3-phosphate <=> D-Erythrose 4-phosphate + D-Xylulose 5-phosphate. Reaction R01067 (tkt), as in step 1 of module M00007.
8. D-Erythrose 4-phosphate + Glycerone phosphate <=> Sedoheptulose 1,7-bisphosphate. Reaction R01829.
9. From the product of step 7: D-Erythrose 4-phosphate + D-Fructose 6-phosphate <=> Sedoheptulose 7-phosphate + D-Glyceraldehyde 3-phosphate. Reaction R08575 (fsa), as in step 2 of module M00007.
10. From the product of step 8: Sedoheptulose 1,7-bisphosphate <=> Sedoheptulose 7-phosphate. Sedoheptulose 1,7-bisphosphate + H2O <=> Sedoheptulose 7-phosphate + Orthophosphate (R01845, EC 3.1.3.11, 3.1.3.37). Catalysed by fructose-1,6-bisphosphatase II / sedoheptulose-1,7-bisphosphatase: glpX.
11. Sedoheptulose 7-phosphate + D-Glyceraldehyde 3-phosphate <=> D-Ribose 5-phosphate + D-Xylulose 5-phosphate. Reaction R01641 (tkt), as in step 3 of module M00007.
12. D-Ribose 5-phosphate <=> D-Ribulose 5-phosphate. Reaction R01056 (rpiA), as in step 5 of module M00007.
13. From the product of step 11: D-Xylulose 5-phosphate <=> D-Ribulose 5-phosphate. Reaction R01529.
14. D-Ribulose 5-phosphate <=> D-Ribulose 1,5-bisphosphate. Reaction R01523.

[Heme biosynthesis, plants and bacteria, glutamate => heme (module M00121, partly present)]
1. L-Glutamate <=> L-Glutamyl-tRNA(Glu). Reaction R05578.
2. L-Glutamyl-tRNA(Glu) <=> (S)-4-Amino-5-oxopentanoate. Reaction R04109.
3. (S)-4-Amino-5-oxopentanoate <=> 5-Aminolevulinate. Reaction R02272.
4. 5-Aminolevulinate <=> Porphobilinogen. 2 5-Aminolevulinate <=> Porphobilinogen + 2 H2O (R00036, EC 4.2.1.24). Catalysed by porphobilinogen synthase: hemB (KHQ08_07320).
5. Porphobilinogen <=> Hydroxymethylbilane. 4 Porphobilinogen + H2O <=> Hydroxymethylbilane + 4 Ammonia (R00084, EC 2.5.1.61). Catalysed by hydroxymethylbilane synthase: hemC (KHQ08_16750).
6. Hydroxymethylbilane <=> Uroporphyrinogen III. Reaction R03165.
7. Uroporphyrinogen III <=> Coproporphyrinogen III. Uroporphyrinogen III <=> Coproporphyrinogen III + 4 CO2 (R03197, EC 4.1.1.37). Catalysed by uroporphyrinogen decarboxylase: hemE (KHQ08_17140).
8. Coproporphyrinogen III <=> Protoporphyrinogen IX. Coproporphyrinogen III + Oxygen <=> Protoporphyrinogen IX + 2 CO2 + 2 H2O (R03220, EC 1.3.3.3). Catalysed by coproporphyrinogen III oxidase: hemF (KHQ08_12325). Alternatively: Coproporphyrinogen III + 2 S-Adenosyl-L-methionine <=> Protoporphyrinogen IX + 2 CO2 + 2 L-Methionine + 2 5'-Deoxyadenosine (R06895, EC 1.3.98.3). Catalysed by oxygen-independent coproporphyrinogen III oxidase: hemN (KHQ08_06375).
9. Protoporphyrinogen IX <=> Protoporphyrin. Protoporphyrinogen IX + 3 Acceptor <=> Protoporphyrin + 3 Reduced acceptor (R12605, EC 1.3.99.-). Catalysed by protoporphyrinogen IX oxidase: hemJ (KHQ08_17135).
10. Protoporphyrin <=> Heme. Protoporphyrin + Fe2+ <=> Heme + 2 H+ (R00310, EC 4.98.1.1). Catalysed by protoporphyrin/coproporphyrin ferrochelatase: hemH (KHQ08_12560), hemH (KHQ08_13215).

[KDO2-lipid A biosynthesis, Raetz pathway, LpxL-LpxM type (module M00060, partly present)]
1. UDP-N-acetyl-alpha-D-glucosamine <=> UDP-3-O-(3-hydroxytetradecanoyl)-N-acetylglucosamine. (3R)-3-Hydroxytetradecanoyl-[acyl-carrier protein] + UDP-N-acetyl-alpha-D-glucosamine <=> Acyl-carrier protein + UDP-3-O-(3-hydroxytetradecanoyl)-N-acetylglucosamine (R04567, EC 2.3.1.129). Catalysed by UDP-N-acetylglucosamine acyltransferase: lpxA (KHQ08_08260).
2. UDP-3-O-(3-hydroxytetradecanoyl)-N-acetylglucosamine <=> UDP-3-O-(3-hydroxytetradecanoyl)-D-glucosamine. Reaction R04587.
3. UDP-3-O-(3-hydroxytetradecanoyl)-D-glucosamine <=> UDP-2,3-bis(3-hydroxytetradecanoyl)glucosamine. UDP-3-O-(3-hydroxytetradecanoyl)-D-glucosamine + (3R)-3-Hydroxytetradecanoyl-[acyl-carrier protein] <=> UDP-2,3-bis(3-hydroxytetradecanoyl)glucosamine + Acyl-carrier protein (R04550, EC 2.3.1.191). Catalysed by UDP-3-O-[3-hydroxymyristoyl] glucosamine N-acyltransferase: lpxD (KHQ08_08250).
4. UDP-2,3-bis(3-hydroxytetradecanoyl)glucosamine <=> Lipid X. UDP-2,3-bis(3-hydroxytetradecanoyl)glucosamine + H2O <=> UMP + Lipid X (R04549, EC 3.6.1.54). Catalysed by UDP-2,3-diacylglucosamine hydrolase: lpxI (KHQ08_08265).
5. UDP-2,3-bis(3-hydroxytetradecanoyl)glucosamine + Lipid X <=> Lipid A disaccharide. UDP-2,3-bis(3-hydroxytetradecanoyl)glucosamine + Lipid X <=> UDP + Lipid A disaccharide (R04606, EC 2.4.1.182). Catalysed by lipid-A-disaccharide synthase: lpxB (KHQ08_08270).
6. Lipid A disaccharide <=> 2,3,2'3'-Tetrakis(3-hydroxytetradecanoyl)-D-glucosaminyl-1,6-beta-D-glucosamine 1,4'-bisphosphate. Reaction R04657.
7. 2,3,2'3'-Tetrakis(3-hydroxytetradecanoyl)-D-glucosaminyl-1,6-beta-D-glucosamine 1,4'-bisphosphate <=> 3-Deoxy-D-manno-octulosonyl-lipid IV(A). 2,3,2'3'-Tetrakis(3-hydroxytetradecanoyl)-D-glucosaminyl-1,6-beta-D-glucosamine 1,4'-bisphosphate + CMP-3-deoxy-D-manno-octulosonate <=> 3-Deoxy-D-manno-octulosonyl-lipid IV(A) + CMP (R04658, EC 2.4.99.12). Catalysed by 3-deoxy-D-manno-octulosonic-acid transferase: waaA (KHQ08_05180).
8. 3-Deoxy-D-manno-octulosonyl-lipid IV(A) <=> KDO2-lipid IVA. 3-Deoxy-D-manno-octulosonyl-lipid IV(A) + CMP-3-deoxy-D-manno-octulosonate <=> KDO2-lipid IVA + CMP (R05074, EC 2.4.99.13). Catalysed by 3-deoxy-D-manno-octulosonic-acid transferase: waaA.
9. KDO2-lipid IVA <=> Lauroyl-KDO2-lipid IV(A). Reaction R05146.
10. Lauroyl-KDO2-lipid IV(A) <=> KDO2-lipid A. Reaction R05075.

[Pimeloyl-ACP biosynthesis, BioC-BioH pathway, malonyl-ACP => pimeloyl-ACP (module M00572, partly present)]
1. Malonyl-[acyl-carrier protein] <=> Malonyl-[acp] methyl ester. Reaction R09543.
2. Malonyl-[acp] methyl ester <=> 3-Ketoglutaryl-[acp] methyl ester. Malonyl-[acp] methyl ester + Malonyl-[acyl-carrier protein] <=> 3-Ketoglutaryl-[acp] methyl ester + CO2 + Acyl-carrier protein (R10115, EC 2.3.1.41). Catalysed by 3-oxoacyl-[acyl-carrier-protein] synthase I: fabB.
3. 3-Ketoglutaryl-[acp] methyl ester <=> 3-Hydroxyglutaryl-[acp] methyl ester. Reaction R10116.
4. 3-Hydroxyglutaryl-[acp] methyl ester <=> Enoylglutaryl-[acp] methyl ester. 3-Hydroxyglutaryl-[acp] methyl ester <=> Enoylglutaryl-[acp] methyl ester + H2O (R10117, EC 4.2.1.59). Catalysed by 3-hydroxyacyl-[acyl-carrier-protein] dehydratase: fabZ.
5. Enoylglutaryl-[acp] methyl ester <=> Glutaryl-[acp] methyl ester. Enoylglutaryl-[acp] methyl ester + NADPH + H+ <=> Glutaryl-[acp] methyl ester + NADP+ (R10118, EC 1.3.1.10). Catalysed by enoyl-[acyl-carrier protein] reductase I: fabI.
6. Glutaryl-[acp] methyl ester <=> 3-Ketopimeloyl-[acp] methyl ester. Glutaryl-[acp] methyl ester + Malonyl-[acyl-carrier protein] <=> 3-Ketopimeloyl-[acp] methyl ester + CO2 + Acyl-carrier protein (R10119, EC 2.3.1.41). Catalysed by 3-oxoacyl-[acyl-carrier-protein] synthase I: fabB.
7. 3-Ketopimeloyl-[acp] methyl ester <=> 3-Hydroxypimeloyl-[acp] methyl ester. Reaction R10120.
8. 3-Hydroxypimeloyl-[acp] methyl ester <=> Enoylpimeloyl-[acp] methyl ester. 3-Hydroxypimeloyl-[acp] methyl ester <=> Enoylpimeloyl-[acp] methyl ester + H2O (R10121, EC 4.2.1.59). Catalysed by 3-hydroxyacyl-[acyl-carrier-protein] dehydratase: fabZ.
9. Enoylpimeloyl-[acp] methyl ester <=> Pimeloyl-[acyl-carrier protein] methyl ester. Enoylpimeloyl-[acp] methyl ester + NADPH + H+ <=> Pimeloyl-[acyl-carrier protein] methyl ester + NADP+ (R10122, EC 1.3.1.10). Catalysed by enoyl-[acyl-carrier protein] reductase I: fabI.
10. Pimeloyl-[acyl-carrier protein] methyl ester <=> Pimeloyl-[acyl-carrier protein]. Reaction R09725.

[Siroheme biosynthesis, glutamyl-tRNA => siroheme (module M00846, partly present)]
1. L-Glutamyl-tRNA(Glu) <=> (S)-4-Amino-5-oxopentanoate. Reaction R04109.
2. (S)-4-Amino-5-oxopentanoate <=> 5-Aminolevulinate. Reaction R02272.
3. 5-Aminolevulinate <=> Porphobilinogen. Reaction R00036 (hemB), as in step 4 of module M00121.
4. Porphobilinogen <=> Hydroxymethylbilane. Reaction R00084 (hemC), as in step 5 of module M00121.
5. Hydroxymethylbilane <=> Uroporphyrinogen III. Reaction R03165.
6. Uroporphyrinogen III <=> Precorrin 2. 2 S-Adenosyl-L-methionine + Uroporphyrinogen III <=> 2 S-Adenosyl-L-homocysteine + Precorrin 2 (R03194, EC 2.1.1.107). Catalysed by uroporphyrin-III C-methyltransferase / precorrin-2 dehydrogenase / sirohydrochlorin ferrochelatase: cysG (KHQ08_02785).
7. Precorrin 2 <=> Sirohydrochlorin. Precorrin 2 + NAD+ <=> Sirohydrochlorin + NADH + H+ (R03947, EC 1.3.1.76). Catalysed by uroporphyrin-III C-methyltransferase / precorrin-2 dehydrogenase / sirohydrochlorin ferrochelatase: cysG.
8. Sirohydrochlorin <=> Siroheme. Siroheme + 2 H+ <=> Fe2+ + Sirohydrochlorin (R02864, EC 4.99.1.4). Catalysed by uroporphyrin-III C-methyltransferase / precorrin-2 dehydrogenase / sirohydrochlorin ferrochelatase: cysG.

[C5 isoprenoid biosynthesis, non-mevalonate pathway (module M00096, partly present)]
1. D-Glyceraldehyde 3-phosphate + Pyruvate <=> 1-Deoxy-D-xylulose 5-phosphate. Pyruvate + D-Glyceraldehyde 3-phosphate <=> 1-Deoxy-D-xylulose 5-phosphate + CO2 (R05636, EC 2.2.1.7). Catalysed by 1-deoxy-D-xylulose-5-phosphate synthase: dxs (KHQ08_05555).
2. 1-Deoxy-D-xylulose 5-phosphate <=> 2-C-Methyl-D-erythritol 4-phosphate. Reaction R05688.
3. 2-C-Methyl-D-erythritol 4-phosphate <=> 4-(Cytidine 5'-diphospho)-2-C-methyl-D-erythritol. 2-C-Methyl-D-erythritol 4-phosphate + CTP <=> 4-(Cytidine 5'-diphospho)-2-C-methyl-D-erythritol + Diphosphate (R05633, EC 2.7.7.60). Catalysed by 2-C-methyl-D-erythritol 4-phosphate cytidylyltransferase / 2-C-methyl-D-erythritol 2,4-cyclodiphosphate synthase: KHQ08_08385.
4. 4-(Cytidine 5'-diphospho)-2-C-methyl-D-erythritol <=> 2-Phospho-4-(cytidine 5'-diphospho)-2-C-methyl-D-erythritol. Reaction R05634.
5. 2-Phospho-4-(cytidine 5'-diphospho)-2-C-methyl-D-erythritol <=> 2-C-Methyl-D-erythritol 2,4-cyclodiphosphate. 2-Phospho-4-(cytidine 5'-diphospho)-2-C-methyl-D-erythritol <=> 2-C-Methyl-D-erythritol 2,4-cyclodiphosphate + CMP (R05637, EC 4.6.1.12). Catalysed by 2-C-methyl-D-erythritol 4-phosphate cytidylyltransferase / 2-C-methyl-D-erythritol 2,4-cyclodiphosphate synthase: KHQ08_08385.
6. 2-C-Methyl-D-erythritol 2,4-cyclodiphosphate <=> 1-Hydroxy-2-methyl-2-butenyl 4-diphosphate. Reaction R08689 or R10859.
7. 1-Hydroxy-2-methyl-2-butenyl 4-diphosphate <=> Isopentenyl diphosphate. 1-Hydroxy-2-methyl-2-butenyl 4-diphosphate + 2 Reduced ferredoxin + 2 H+ <=> Isopentenyl diphosphate + 2 Oxidized ferredoxin + H2O (R05884, EC 1.17.7.4). Catalysed by 4-hydroxy-3-methylbut-2-en-1-yl diphosphate reductase: ispH (KHQ08_05625).
8. Isopentenyl diphosphate <=> Dimethylallyl diphosphate. Reaction R01123.

[Purine degradation, xanthine => urea (module M00546, partly present)]
1. Xanthine <=> Urate. Xanthine + NAD+ + H2O <=> Urate + NADH + H+ (R02103, EC 1.17.1.4). Catalysed by xanthine dehydrogenase small subunit: xdhA (KHQ08_05775); xanthine dehydrogenase large subunit: xdhB (KHQ08_05780).
2. Urate <=> 5-Hydroxyisourate. Reaction R02106 or R09514.
3. 5-Hydroxyisourate <=> 5-Hydroxy-2-oxo-4-ureido-2,5-dihydro-1H-imidazole-5-carboxylate. 5-Hydroxyisourate + H2O <=> 5-Hydroxy-2-oxo-4-ureido-2,5-dihydro-1H-imidazole-5-carboxylate (R06601, EC 3.5.2.17). Catalysed by 5-hydroxyisourate hydrolase: uraH (KHQ08_05790).
4. 5-Hydroxy-2-oxo-4-ureido-2,5-dihydro-1H-imidazole-5-carboxylate <=> (S)-Allantoin. 5-Hydroxy-2-oxo-4-ureido-2,5-dihydro-1H-imidazole-5-carboxylate <=> (S)-Allantoin + CO2 (R06604, EC 4.1.1.97). Catalysed by 2-oxo-4-hydroxy-4-carboxy-5-ureidoimidazoline decarboxylase: uraD (KHQ08_05785).
5. (S)-Allantoin <=> Allantoate. (S)-Allantoin + H2O <=> Allantoate (R02425, EC 3.5.2.5). Catalysed by allantoinase: puuE (KHQ08_05765).
6. Allantoate <=> Urea. Reaction R02422.

[Adenine ribonucleotide degradation, AMP => Urate (module M00958, partly present)]
1. AMP <=> IMP. Reaction R00181.
2. IMP <=> Inosine. Reaction R01126.
3. From the substrate of step 1: AMP <=> Adenosine. Reaction R00183.
4. Adenosine <=> Inosine. Adenosine + H2O <=> Inosine + Ammonia (R01560, EC 3.5.4.4). Catalysed by purine-nucleoside/S-methyl-5'-thioadenosine phosphorylase / adenosine deaminase: pgeF (KHQ08_12225).
5. Inosine <=> Hypoxanthine. Inosine + Orthophosphate <=> Hypoxanthine + alpha-D-Ribose 1-phosphate (R01863, EC 2.4.2.1). Catalysed by purine-nucleoside/S-methyl-5'-thioadenosine phosphorylase / adenosine deaminase: pgeF.
6. Hypoxanthine <=> Xanthine. Hypoxanthine + NAD+ + H2O <=> Xanthine + NADH + H+ (R01768, EC 1.17.1.4). Catalysed by xanthine dehydrogenase small subunit: xdhA; xanthine dehydrogenase large subunit: xdhB.
7. Xanthine <=> Urate. Reaction R02103 (xdhA, xdhB), as in step 1 of module M00546.

[Ornithine-ammonia cycle (module M00978, partly present)]
1. Ammonia <=> L-Glutamine. ATP + L-Glutamate + Ammonia <=> ADP + Orthophosphate + L-Glutamine (R00253, EC 6.3.1.2). Catalysed by glutamine synthetase: KHQ08_04955.
2. L-Glutamine <=> Carbamoyl phosphate. 2 ATP + L-Glutamine + HCO3- + H2O <=> 2 ADP + Orthophosphate + L-Glutamate + Carbamoyl phosphate (R00575, EC 6.3.5.5). Catalysed by carbamoyl-phosphate synthase large subunit: carB (KHQ08_12095); carbamoyl-phosphate synthase small subunit: carA (KHQ08_12085).
3. Carbamoyl phosphate <=> L-Citrulline. Carbamoyl phosphate + L-Ornithine <=> Orthophosphate + L-Citrulline (R01398, EC 2.1.3.3). Catalysed by ornithine carbamoyltransferase: argF (KHQ08_04700).
4. L-Citrulline <=> N-(L-Arginino)succinate. Reaction R01954.
5. N-(L-Arginino)succinate <=> L-Arginine. N-(L-Arginino)succinate <=> Fumarate + L-Arginine (R01086, EC 4.3.2.1). Catalysed by argininosuccinate lyase: argH (KHQ08_14270), argH (KHQ08_16635).
6. L-Arginine <=> CO2 + Ammonia. Reaction R13308.

[GABA (gamma-Aminobutyrate) shunt (module M00027, partly present)]
1. L-Glutamate <=> 4-Aminobutanoate. Reaction R00261.
2. 4-Aminobutanoate <=> Succinate semialdehyde. 4-Aminobutanoate + Pyruvate <=> Succinate semialdehyde + L-Alanine (R10178, EC 2.6.1.96). Catalysed by 4-aminobutyrate---pyruvate transaminase: KHQ08_01055.
3. Succinate semialdehyde <=> Succinate. Succinate semialdehyde + NAD+ + H2O <=> Succinate + NADH + H+ (R00713, EC 1.2.1.16). Catalysed by succinate-semialdehyde dehydrogenase / glutarate-semialdehyde dehydrogenase: KHQ08_10090, KHQ08_10675, KHQ08_18395. Alternatively: Succinate semialdehyde + NADP+ + H2O <=> Succinate + NADPH + H+ (R00714, EC 1.2.1.16, 1.2.1.79). Catalysed by succinate-semialdehyde dehydrogenase / glutarate-semialdehyde dehydrogenase: KHQ08_10090, KHQ08_10675, KHQ08_18395.

[Methionine degradation (module M00035, partly present)]
1. L-Methionine <=> S-Adenosyl-L-methionine. Orthophosphate + Diphosphate + S-Adenosyl-L-methionine <=> ATP + L-Methionine + H2O (R00177, EC 2.5.1.6). Catalysed by S-adenosylmethionine synthetase: metK (KHQ08_17670).
2. S-Adenosyl-L-methionine <=> S-Adenosyl-L-homocysteine. Reaction R04858.
3. S-Adenosyl-L-homocysteine <=> L-Homocysteine. S-Adenosyl-L-homocysteine + H2O <=> Adenosine + L-Homocysteine (R00192, EC 3.13.2.1). Catalysed by adenosylhomocysteinase: ahcY (KHQ08_17295).
4. L-Serine + L-Homocysteine <=> L-Cystathionine. L-Serine + L-Homocysteine <=> L-Cystathionine + H2O (R01290, EC 4.2.1.22). Catalysed by cystathionine beta-synthase: KHQ08_03045.

[Pyrimidine ribonucleotide biosynthesis, UMP => UDP/UTP,CDP/CTP (module M00052, partly present)]
1. UMP <=> UDP. ATP + UMP <=> ADP + UDP (R00158, EC 2.7.4.22). Catalysed by uridylate kinase: pyrH (KHQ08_08220).
2. UDP <=> UTP. ATP + UDP <=> ADP + UTP (R00156, EC 2.7.4.6). Catalysed by nucleoside-diphosphate kinase: ndk.
3. UTP <=> CTP. Reaction R00571 or R00573.
4. CTP <=> CDP. ATP + CDP <=> ADP + CTP (R00570, EC 2.7.4.6). Catalysed by nucleoside-diphosphate kinase: ndk.

[Pantothenate biosynthesis, valine/L-aspartate => pantothenate (module M00119, partly present)]
1. L-Valine <=> 3-Methyl-2-oxobutanoic acid. Reaction R01214 (KHQ08_11415), as in step 5 of module M00019.
2. 3-Methyl-2-oxobutanoic acid <=> 2-Dehydropantoate. 5,10-Methylenetetrahydrofolate + 3-Methyl-2-oxobutanoic acid + H2O <=> Tetrahydrofolate + 2-Dehydropantoate (R01226, EC 2.1.2.11). Catalysed by 3-methyl-2-oxobutanoate hydroxymethyltransferase: panB (KHQ08_06440).
3. 2-Dehydropantoate <=> (R)-Pantoate. Reaction R02472.
4. New starting compound: L-Aspartate <=> beta-Alanine. Reaction R00489.
5. (R)-Pantoate + beta-Alanine <=> Pantothenate. ATP + (R)-Pantoate + beta-Alanine <=> AMP + Diphosphate + Pantothenate (R02473, EC 6.3.2.1). Catalysed by pantoate--beta-alanine ligase: panC (KHQ08_06435).

[Isoleucine biosynthesis, pyruvate => 2-oxobutanoate (module M00535, partly present)]
1. Pyruvate <=> (R)-2-Methylmalate. Reaction R07399.
2. (R)-2-Methylmalate <=> 2-Methylmaleate. (R)-2-Methylmalate <=> 2-Methylmaleate + H2O (R03896, EC 4.2.1.35). Catalysed by 3-isopropylmalate/(R)-2-methylmalate dehydratase large subunit: leuC; 3-isopropylmalate/(R)-2-methylmalate dehydratase small subunit: leuD.
3. 2-Methylmaleate <=> D-erythro-3-Methylmalate. 2-Methylmaleate + H2O <=> D-erythro-3-Methylmalate (R03898, EC 4.2.1.35). Catalysed by 3-isopropylmalate/(R)-2-methylmalate dehydratase large subunit: leuC; 3-isopropylmalate/(R)-2-methylmalate dehydratase small subunit: leuD.
4. D-erythro-3-Methylmalate <=> 2-Oxobutanoate. 2-Oxobutanoate + CO2 + NADH + H+ <=> D-erythro-3-Methylmalate + NAD+ (R00994, EC 1.1.1.85). Catalysed by 3-isopropylmalate dehydrogenase: leuB.

[Guanine ribonucleotide degradation, GMP => Urate (module M00959, partly present)]
1. GMP <=> Guanosine. Reaction R01227.
2. Guanosine <=> Guanine. Guanosine + Orthophosphate <=> Guanine + alpha-D-Ribose 1-phosphate (R02147, EC 2.4.2.1). Catalysed by purine-nucleoside/S-methyl-5'-thioadenosine phosphorylase / adenosine deaminase: pgeF.
3. Guanine <=> Xanthine. Guanine + H2O <=> Xanthine + Ammonia (R01676, EC 3.5.4.3). Catalysed by guanine deaminase: guaD (KHQ08_17505).
4. Xanthine <=> Urate. Reaction R02103 (xdhA, xdhB), as in step 1 of module M00546.

[Serine biosynthesis, glycerate-3P => serine (module M00020, partly present)]
1. 3-Phospho-D-glycerate <=> 3-Phosphonooxypyruvate. 3-Phospho-D-glycerate + NAD+ <=> 3-Phosphonooxypyruvate + NADH + H+ (R01513, EC 1.1.1.95). Catalysed by D-3-phosphoglycerate dehydrogenase / 2-oxoglutarate reductase: serA (KHQ08_14805).
2. 3-Phosphonooxypyruvate <=> O-Phospho-L-serine. Reaction R04173.
3. O-Phospho-L-serine <=> L-Serine. O-Phospho-L-serine + H2O <=> L-Serine + Orthophosphate (R00582, EC 3.1.3.3). Catalysed by phosphoserine phosphatase: serB (KHQ08_11680).

[Further reactions]
  3-Hydroxypropionyl-CoA <=> Propenoyl-CoA. 3-Hydroxypropionyl-CoA <=> Propenoyl-CoA + H2O (R03045, EC 4.2.1.17). Catalysed by enoyl-CoA hydratase: KHQ08_03470, KHQ08_17805; 3-hydroxyacyl-CoA dehydrogenase / enoyl-CoA hydratase / 3-hydroxybutyryl-CoA epimerase: KHQ08_04610.
  2-Oxoglutarate <=> L-Glutamate. L-Glutamate + NADP+ + H2O <=> 2-Oxoglutarate + Ammonia + NADPH + H+ (R00248, EC 1.4.1.13). Catalysed by glutamate synthase (NADPH) large chain: gltB (KHQ08_13260).
  GTP <=> Formamidopyrimidine nucleoside triphosphate. GTP + H2O <=> Formamidopyrimidine nucleoside triphosphate (R00428, EC 3.5.4.16). Catalysed by GTP cyclohydrolase IA: folE (KHQ08_08750).
  Formamidopyrimidine nucleoside triphosphate <=> 2,5-Diaminopyrimidine nucleoside triphosphate. Formamidopyrimidine nucleoside triphosphate + H2O <=> 2,5-Diaminopyrimidine nucleoside triphosphate + Formate (R05046, EC 3.5.4.16). Catalysed by GTP cyclohydrolase IA: folE.
  2,5-Diaminopyrimidine nucleoside triphosphate <=> 2,5-Diamino-6-(5'-triphosphoryl-3',4'-trihydroxy-2'-oxopentyl)-amino-4-oxopyrimidine (R05048, EC 3.5.4.16). Catalysed by GTP cyclohydrolase IA: folE.
  2,5-Diamino-6-(5'-triphosphoryl-3',4'-trihydroxy-2'-oxopentyl)-amino-4-oxopyrimidine <=> 7,8-Dihydroneopterin 3'-triphosphate. 7,8-Dihydroneopterin 3'-triphosphate + H2O <=> 2,5-Diamino-6-(5'-triphosphoryl-3',4'-trihydroxy-2'-oxopentyl)-amino-4-oxopyrimidine (R04639, EC 3.5.4.16). Catalysed by GTP cyclohydrolase IA: folE.
  7,8-Dihydroneopterin <=> 6-(Hydroxymethyl)-7,8-dihydropterin. 7,8-Dihydroneopterin <=> Glycolaldehyde + 6-(Hydroxymethyl)-7,8-dihydropterin (R03504, EC 4.1.2.25). Catalysed by 7,8-dihydroneopterin aldolase/epimerase/oxygenase: folB (KHQ08_10055).
  6-(Hydroxymethyl)-7,8-dihydropterin <=> 6-Hydroxymethyl-7,8-dihydropterin diphosphate. ATP + 6-(Hydroxymethyl)-7,8-dihydropterin <=> AMP + 6-Hydroxymethyl-7,8-dihydropterin diphosphate (R03503, EC 2.7.6.3). Catalysed by 2-amino-4-hydroxy-6-hydroxymethyldihydropteridine diphosphokinase: folK (KHQ08_10050).
  6-(Hydroxymethyl)-7,8-dihydropterin <=> Dihydropteroate. 6-(Hydroxymethyl)-7,8-dihydropterin + 4-Aminobenzoate <=> Dihydropteroate + H2O (R03066, EC 2.5.1.15). Catalysed by dihydropteroate synthase: folP (KHQ08_10060).
  6-Hydroxymethyl-7,8-dihydropterin diphosphate <=> Dihydropteroate. 6-Hydroxymethyl-7,8-dihydropterin diphosphate + 4-Aminobenzoate <=> Diphosphate + Dihydropteroate (R03067, EC 2.5.1.15). Catalysed by dihydropteroate synthase: folP.
  5'-Methylthioadenosine <=> 5-Methylthio-D-ribose. 5'-Methylthioadenosine + H2O <=> Adenine + 5-Methylthio-D-ribose (R01401, EC 3.2.2.9). Catalysed by adenosylhomocysteine nucleosidase: KHQ08_05350.
  5'-Methylthioadenosine <=> S-Methyl-5-thio-D-ribose 1-phosphate. 5'-Methylthioadenosine + Orthophosphate <=> Adenine + S-Methyl-5-thio-D-ribose 1-phosphate (R01402, EC 2.4.2.28). Catalysed by purine-nucleoside/S-methyl-5'-thioadenosine phosphorylase / adenosine deaminase: pgeF.
  (5S,6S)-6-Amino-5-hydroxycyclohexa-1,3-diene-1-carboxylate <=> (1R,6S)-6-Amino-5-oxocyclohex-2-ene-1-carboxylate (R09707, EC 5.3.3.17). Catalysed by trans-2,3-dihydro-3-hydroxyanthranilate isomerase: KHQ08_11590.
  5-Oxopentanoate <=> Glutarate. 5-Oxopentanoate + NAD+ + H2O <=> Glutarate + NADH + H+ (R02401, EC 1.2.1.20). Catalysed by succinate-semialdehyde dehydrogenase / glutarate-semialdehyde dehydrogenase: KHQ08_10090, KHQ08_10675, KHQ08_18395.
  Glutaryl-CoA <=> Crotonoyl-CoA. Glutaryl-CoA + Electron-transferring flavoprotein <=> Crotonoyl-CoA + Reduced electron-transferring flavoprotein + CO2 (R02488, EC 1.3.8.6). Catalysed by glutaryl-CoA dehydrogenase: KHQ08_00540.
  (1R,6R)-6-Hydroxy-2-succinylcyclohexa-2,4-diene-1-carboxylate <=> 2-Succinylbenzoate. 2-Succinylbenzoate + H2O <=> (1R,6R)-6-Hydroxy-2-succinylcyclohexa-2,4-diene-1-carboxylate (R04031, EC 4.2.1.113). Catalysed by o-succinylbenzoate synthase: menC (KHQ08_01130).
  D-Lysine <=> 6-Amino-2-oxohexanoate (R13034). Catalysed by D-lysine oxidase: KHQ08_00430.
  Hydrogenobyrinate a,c diamide <=> Cob(II)yrinate a,c diamide. Hydrogenobyrinate a,c diamide + Cobalt ion + ATP + H2O <=> Cob(II)yrinate a,c diamide + Orthophosphate + ADP + H+ (R05227, EC 6.6.1.2). Catalysed by cobaltochelatase CobS: cobS (KHQ08_16925); cobaltochelatase CobT: cobT (KHQ08_16930).
  D-Glycerate <=> 2-Phospho-D-glycerate. D-Glycerate + ATP <=> 2-Phospho-D-glycerate + ADP (R08572, EC 2.7.1.165). Catalysed by glycerate 2-kinase: KHQ08_09335.
  2-Phosphoglycolate <=> Glycolate. 2-Phosphoglycolate + H2O <=> Glycolate + Orthophosphate (R01334, EC 3.1.3.18). Catalysed by phosphoglycolate phosphatase: KHQ08_10825.
  GTP <=> 2,5-Diamino-6-(5-phospho-D-ribosylamino)pyrimidin-4(3H)-one. GTP + 4 H2O <=> Formate + 2,5-Diamino-6-(5-phospho-D-ribosylamino)pyrimidin-4(3H)-one + 2 Orthophosphate (R00425, EC 3.5.4.25). Catalysed by 3,4-dihydroxy 2-butanone 4-phosphate synthase / GTP cyclohydrolase II: ribB (KHQ08_05520).
  2,5-Diamino-6-(5-phospho-D-ribosylamino)pyrimidin-4(3H)-one <=> 5-Amino-6-(5'-phosphoribosylamino)uracil. 2,5-Diamino-6-(5-phospho-D-ribosylamino)pyrimidin-4(3H)-one + H2O <=> 5-Amino-6-(5'-phosphoribosylamino)uracil + Ammonia (R03459, EC 3.5.4.26). Catalysed by diaminohydroxyphosphoribosylaminopyrimidine deaminase / 5-amino-6-(5-phosphoribosylamino)uracil reductase: ribD (KHQ08_07355).
  5-Amino-6-(5'-phosphoribosylamino)uracil <=> 5-Amino-6-(5'-phospho-D-ribitylamino)uracil. 5-Amino-6-(5'-phospho-D-ribitylamino)uracil + NADP+ <=> 5-Amino-6-(5'-phosphoribosylamino)uracil + NADPH + H+ (R03458, EC 1.1.1.193). Catalysed by diaminohydroxyphosphoribosylaminopyrimidine deaminase / 5-amino-6-(5-phosphoribosylamino)uracil reductase: ribD.
  D-Ribulose 5-phosphate <=> L-3,4-Dihydroxybutan-2-one 4-phosphate. D-Ribulose 5-phosphate <=> L-3,4-Dihydroxybutan-2-one 4-phosphate + Formate (R07281, EC 4.1.99.12). Catalysed by 3,4-dihydroxy 2-butanone 4-phosphate synthase / GTP cyclohydrolase II: ribB.
  Riboflavin <=> FMN. ATP + Riboflavin <=> ADP + FMN (R00549, EC 2.7.1.26). Catalysed by riboflavin kinase / FMN adenylyltransferase: KHQ08_05110.
  FMN <=> FAD. ATP + FMN <=> Diphosphate + FAD (R00161, EC 2.7.7.2). Catalysed by riboflavin kinase / FMN adenylyltransferase: KHQ08_05110.
  Demethylmenaquinol <=> Menaquinol. Demethylmenaquinol + S-Adenosyl-L-methionine <=> Menaquinol + S-Adenosyl-L-homocysteine (R09736, EC 2.1.1.163). Catalysed by demethylmenaquinone methyltransferase / 2-methoxy-6-polyprenyl-1,4-benzoquinol methylase: ubiE (KHQ08_14000).
  4-Hydroxybenzoate + all-trans-Polyprenyl diphosphate <=> 4-Hydroxy-3-polyprenylbenzoate. all-trans-Polyprenyl diphosphate + 4-Hydroxybenzoate <=> 4-Hydroxy-3-polyprenylbenzoate + Diphosphate (R05000, EC 2.5.1.39). Catalysed by 4-hydroxybenzoate polyprenyltransferase: ubiA (KHQ08_05480).
  2-Polyprenyl-6-hydroxyphenol <=> 2-Polyprenyl-6-methoxyphenol. 2-Polyprenyl-6-hydroxyphenol + S-Adenosyl-L-methionine <=> 2-Polyprenyl-6-methoxyphenol + S-Adenosyl-L-homocysteine (R08769, EC 2.1.1.222). Catalysed by 2-polyprenyl-6-hydroxyphenyl methylase / 3-demethylubiquinone-9 3-methyltransferase: ubiG (KHQ08_14565).
  2-Methoxy-6-all-trans-polyprenyl-1,4-benzoquinol <=> 5-Methoxy-2-methyl-3-(all-trans-polyprenyl)benzene-1,4-diol. S-Adenosyl-L-methionine + 2-Methoxy-6-all-trans-polyprenyl-1,4-benzoquinol <=> S-Adenosyl-L-homocysteine + 5-Methoxy-2-methyl-3-(all-trans-polyprenyl)benzene-1,4-diol (R09737, EC 2.1.1.201). Catalysed by demethylmenaquinone methyltransferase / 2-methoxy-6-polyprenyl-1,4-benzoquinol methylase: ubiE.
  3-Demethylubiquinol <=> Ubiquinol. S-Adenosyl-L-methionine + 3-Demethylubiquinol <=> S-Adenosyl-L-homocysteine + Ubiquinol (R12657, EC 2.1.1.64). Catalysed by 2-polyprenyl-6-hydroxyphenyl methylase / 3-demethylubiquinone-9 3-methyltransferase: ubiG.
  D-Xylulose <=> D-Xylulose 5-phosphate. ATP + D-Xylulose <=> ADP + D-Xylulose 5-phosphate (R01639, EC 2.7.1.17). Catalysed by xylulokinase: xylB (KHQ08_03225).
  L-Homocysteine <=> L-Methionine. 5-Methyltetrahydrofolate + L-Homocysteine <=> Tetrahydrofolate + L-Methionine (R00946, EC 2.1.1.13). Catalysed by 5-methyltetrahydrofolate--homocysteine methyltransferase: metH (KHQ08_02830).
  Dimethylbenzimidazole <=> N1-(5-Phospho-alpha-D-ribosyl)-5,6-dimethylbenzimidazole. Nicotinate D-ribonucleotide + Dimethylbenzimidazole <=> Nicotinate + N1-(5-Phospho-alpha-D-ribosyl)-5,6-dimethylbenzimidazole + H+ (R04148, EC 2.4.2.21). Catalysed by nicotinate-nucleotide--dimethylbenzimidazole phosphoribosyltransferase: cobT (KHQ08_10650).
  5-Carboxy-2-pentenoyl-CoA <=> (3S)-3-Hydroxyadipyl-CoA. 5-Carboxy-2-pentenoyl-CoA + H2O <=> (3S)-3-Hydroxyadipyl-CoA (R06942, EC 4.2.1.17). Catalysed by enoyl-CoA hydratase: KHQ08_03470, KHQ08_17805; 3-hydroxyacyl-CoA dehydrogenase / enoyl-CoA hydratase / 3-hydroxybutyryl-CoA epimerase: KHQ08_04610.
  (3S)-3-Hydroxyadipyl-CoA <=> 3-Oxoadipyl-CoA. (3S)-3-Hydroxyadipyl-CoA + NAD+ <=> 3-Oxoadipyl-CoA + NADH + H+ (R06941, EC 1.1.1.35). Catalysed by 3-hydroxyacyl-CoA dehydrogenase / enoyl-CoA hydratase / 3-hydroxybutyryl-CoA epimerase: KHQ08_04610.
  Coproporphyrin III <=> Fe-coproporphyrin III. Fe-coproporphyrin III + 2 H+ <=> Coproporphyrin III + Fe2+ (R11329, EC 4.99.1.9). Catalysed by protoporphyrin/coproporphyrin ferrochelatase: hemH.
  Quinolinate <=> Nicotinate D-ribonucleotide. Nicotinate D-ribonucleotide + Diphosphate + CO2 <=> Quinolinate + 5-Phospho-alpha-D-ribose 1-diphosphate (R03348, EC 2.4.2.19). Catalysed by nicotinate-nucleotide pyrophosphorylase (carboxylating): nadC (KHQ08_06430).
  D-Mannose 6-phosphate <=> D-Mannose 1-phosphate (R01818, EC 5.4.2.8). Catalysed by phosphomannomutase / phosphoglucomutase: KHQ08_02870.
